One subsystem of 574093.3 (emmamglass/PATHGENN), a genome-scale metabolic model of Streptococcus pneumoniae AP200: 3 reactions and 4 genes.
The model file names no subsystems; reactions are grouped by the subsystem or pathway that their identifiers have in BiGG, VMH, KEGG or MetaCyc, so a group may be only a fragment of its pathway.
Gene identifiers with a prefix, such as spn:SP_1881, appear to be sequence matches in KEGG and can belong to other species.

- L-Glutamate ⇌ D-Glutamate in the cytosol. Glutamate Racemase (EC 5.1.1.3), encoded by spn:SP_1881.
- UDP-N-acetylmuramoyl-L-alanine + D-Glutamate + ATP → UDP-N-acetylmuramoyl-L-alanyl-D-glutamate + ADP + Phosphate + H+ in the cytosol. UDP-N-acetylmuramoyl-L-alanine:D-glutamate ligase(ADP-forming) (EC 6.3.2.9), encoded by snp:SPAP_0675.
- UDP-MurNAc + ATP + L-Alanine → ADP + Phosphate + H+ + UDP-N-acetylmuramoyl-L-alanine in the cytosol. UDP-N-acetylmuramate:L-alanine ligase (ADP-forming) (EC 6.3.2.8), encoded by mfv:Mfer_0336 or snp:SPAP_1543.

Genes: snp:SPAP_0675, spn:SP_1881, mfv:Mfer_0336, snp:SPAP_1543

Subsystem: D-Glutamine and D-glutamate metabolism